GintestinalisAssemblageADH (maureencarey/paradigm): Pyruvate metabolism
Organism: an organism or community that the file does not name
12 reactions and 10 genes.
The model file names no subsystems; reactions are grouped by the subsystem or pathway that their identifiers have in BiGG, VMH, KEGG or MetaCyc, so a group may be only a fragment of its pathway.

1. Aldose reductase (acetol)
   Acetol cytosol + H+ + Nicotinamide adenine dinucleotide phosphate - reduced → (S)-Propane-1,2-diol + Nicotinamide adenine dinucleotide phosphate  (cytoplasm)
   Genes: DHA2_13350-t26_1-p1

2. Sodium transport out via ABC system, EC 3.6.3.7, 3.6.3.15
   ATP [cytoplasm] + H2O [cytoplasm] + Sodium [cytoplasm] → ADP [cytoplasm] + H+ [cytoplasm] + Sodium [extracellular] + Phosphate [cytoplasm]
   Genes: DHA2_16592-t26_1-p1

3. Oxaloacetate decarboxylase, EC 1.1.1.38, 1.1.1.40, 4.1.1.-, 4.1.1.3
   H+ + Oxaloacetate → CO2 + Pyruvate  (cytoplasm)
   Genes: DHA2_113021-t26_1-p1

4. Pyruvate synthase
   Coenzyme A + 2 Flavodoxin semi oxidized + Pyruvate → Acetyl-CoA + CO2 + 2 Flavodoxin reduced + H+  (cytoplasm)
   Genes: DHA2_114609-t26_1-p1 or DHA2_17063-t26_1-p1

5. Acetaldehyde dehydrogenase
   Acetyl-CoA + 2 H+ + 2 Nicotinamide adenine dinucleotide - reduced → Coenzyme A + Ethanol + 2 Nicotinamide adenine dinucleotide  (cytoplasm)
   Genes: DHA2_93358-t26_1-p1

6. Alcohol dehydrogenase (ethanol), EC 1.1.1.1, 1.1.1.71
   Ethanol + Nicotinamide adenine dinucleotide → Acetaldehyde + H+ + Nicotinamide adenine dinucleotide - reduced  (cytoplasm)
   Genes: DHA2_13350-t26_1-p1 or DHA2_3593-t26_1-p1 or DHA2_93358-t26_1-p1

7. Acetaldehyde dehydrogenase (acetylating), EC 1.2.1.10
   Acetaldehyde + Coenzyme A + Nicotinamide adenine dinucleotide → Acetyl-CoA + H+ + Nicotinamide adenine dinucleotide - reduced  (cytoplasm)
   Genes: (DHA2_13350-t26_1-p1 and DHA2_3593-t26_1-p1) or DHA2_13350-t26_1-p1 or DHA2_93358-t26_1-p1

8. Alcohol dehydrogenase  reverse rxn  acetaldehyde   ethanol, EC 1.1.1.1, 1.1.1.71
   Acetaldehyde + H+ + Nicotinamide adenine dinucleotide - reduced → Ethanol + Nicotinamide adenine dinucleotide  (cytoplasm)
   Genes: DHA2_3593-t26_1-p1 or DHA2_93358-t26_1-p1

9. Alcohol dehydrogenase (ethanol, NADP), chloroplast, EC 1.1.1.2, 1.1.1.71
   Acetaldehyde + H+ + Nicotinamide adenine dinucleotide phosphate - reduced → Ethanol + Nicotinamide adenine dinucleotide phosphate  (cytoplasm)
   Genes: DHA2_7260-t26_1-p1

10. Pyruvate flavodoxin oxidoreductase, EC 1.2.7.1, 1.2.7.-
   Coenzyme A + Flavodoxin (oxidized) - obsolete + H+ + Pyruvate → Acetyl-CoA + CO2 + Flavodoxin (reduced) - obsolete  (cytoplasm)
   Genes: DHA2_10450-t26_1-p1 or DHA2_114609-t26_1-p1 or DHA2_17063-t26_1-p1

11. L-Lactate dehydrogenase (ferricytochrome)
   2 Ferricytochrome c + L-Lactate → 2 Ferrocytochrome c C42H53FeN8O6S2 + 2 H+ + Pyruvate  (cytoplasm)
   Genes: DHA2_17116-t26_1-p1

12. L-lactate dehydrogenase (cytochrome)
   2 Ferricytochrome c + L-Lactate → 2 Ferrocytochrome c C42H53FeN8O6S2 + 2 H+ + Pyruvate  (cytoplasm)
   Genes: DHA2_17116-t26_1-p1

Genes: DHA2_13350-t26_1-p1, DHA2_3593-t26_1-p1, DHA2_93358-t26_1-p1, DHA2_114609-t26_1-p1, DHA2_17063-t26_1-p1, DHA2_16592-t26_1-p1, DHA2_113021-t26_1-p1, DHA2_10450-t26_1-p1, DHA2_7260-t26_1-p1, DHA2_17116-t26_1-p1